Path2Models BMID000000140444: Monoterpenoid biosynthesis
Organism: Haloterrigena turkmenica (strain ATCC 51198 / DSM 5511 / NCIMB 13204 / VKM B-1734)
2 reactions.
The model assigns no subsystems; reactions are grouped by the KEGG pathway of their KEGG reaction, so a group may be only a fragment of its pathway. Arrows are two-way because the pipeline did not curate directions.

reaction | equation | compartment | EC | gene rule | PMID
MNXR57240_i: geranyl-diphosphate diphosphate-lyase [(3S)-linalool-forming] | Geranyl diphosphate + H2O <=> diphosphate(3-) + (S)-linalool | intracellular | 4.2.3.-, 4.2.3.25 | - | -
MNXR57241_i: geranyl-diphosphate diphosphate-lyase [(3R)-linalool-forming] | Geranyl diphosphate + H2O <=> diphosphate(3-) + (R)-linalool | intracellular | 4.2.3.26 | - | -